Glutathione metabolism in [Acinetobacter] sp. N54.MGS-139 / Proteobacteria bacterium CAG:139 (metagenomic species pangenome msp_0202)
Subsystem of Gut microbiome atlas model msp_0202, a genome-scale metabolic model of [Acinetobacter] sp. N54.MGS-139 / Proteobacteria bacterium CAG:139 (metagenomic species pangenome msp_0202). It holds 7 reactions.
The model file names no subsystems; reactions are grouped by the subsystem or pathway that their identifiers have in BiGG, VMH, KEGG or MetaCyc, so a group may be only a fragment of its pathway.

- NADP + Isocitrate => NADPH + CO2 + 2-Oxoglutarate in the cytosol. Isocitrate:NADP+ oxidoreductase (decarboxylating) (EC 1.1.1.42), no gene assigned.
- H2O + GSH <=> L-Glutamate + Cys-Gly in the cytosol. glutathione hydralase (periplasmic) (EC 2.3.2.2, 3.4.11.4), no gene assigned.
- H2O + Cys-Gly <=> Glycine + L-Cysteine in the cytosol. membrane alanyl aminopeptidase (EC 3.4.11.2, 3.4.11.1, 3.4.11.23, 3.4.13.3), no gene assigned.
- GSH + L-Amino acid <=> Cys-Gly + (5-L-Glutamyl)-L-amino acid in the cytosol. (5-Glutamyl)-peptide:amino-acid 5-glutamyltransferase (EC 2.3.2.2), no gene assigned.
- S-Adenosylmethioninamine + Cadaverine => H+ + 5-Methylthioadenosine + Aminopropylcadaverine in the cytosol. S-adenosylmethioninamine:cadaverine 3-aminopropyltransferase (EC 2.5.1.16), no gene assigned.
- H2O + 2'-Deoxyribonucleoside diphosphate + Tryparedoxin disulfide => 2 H+ + Ribonucleoside diphosphate + Tryparedoxin in the cytosol. 2'-deoxyribonucleoside-diphosphate:tryparedoxin-disulfide (EC 1.17.4.1), no gene assigned.
- TSH + Ribonucleoside diphosphate => H2O + TSST + 2'-Deoxyribonucleoside diphosphate in the cytosol. 2'-deoxyribonucleoside-diphosphate:trypanothione-disulfide (EC 1.17.4.1), no gene assigned.